# Glycolysis / Gluconeogenesis - Saccharolobus sp. E5-1-F
KEGG pathway sule00010
Organism: Saccharolobus sp. E5-1-F (Prokaryotes > Archaea > Thermoproteota > Saccharolobus)
The steps and any description are KEGG's general ones. This genome's genes are matched to them by orthology.
Class: Metabolism > Carbohydrate metabolism

Glycolysis is the process of converting glucose into pyruvate and generating small amounts of ATP (energy) and NADH (reducing power). It is a central pathway that produces important precursor metabolites: six-carbon compounds of glucose-6P and fructose-6P and three-carbon compounds of glycerone-P, glyceraldehyde-3P, glycerate-3P, phosphoenolpyruvate, and pyruvate. Acetyl-CoA, another important precursor metabolite, is produced by oxidative decarboxylation of pyruvate. When the enzyme genes of this pathway are examined in completely sequenced genomes, the reaction steps of three-carbon compounds from glycerone-P to pyruvate form a conserved core module, which is found in almost all organisms and which sometimes contains operon structures in bacterial genomes. Gluconeogenesis is a synthesis pathway of glucose from noncarbohydrate precursors. It is essentially a reversal of glycolysis with minor variations of alternative paths.

Gluconeogenesis, oxaloacetate => fructose-6P (module M00003, complete in this genome)
1) Oxaloacetate => Phosphoenolpyruvate. GTP + Oxaloacetate <=> GDP + Phosphoenolpyruvate + CO2 (R00431, EC 4.1.1.32). Catalysed by phosphoenolpyruvate carboxykinase (GTP): GFS03_03210. Alternatively: ITP + Oxaloacetate <=> IDP + Phosphoenolpyruvate + CO2 (R00726, EC 4.1.1.32). Catalysed by phosphoenolpyruvate carboxykinase (GTP): GFS03_03210.
2) Phosphoenolpyruvate <=> 2-Phospho-D-glycerate. 2-Phospho-D-glycerate <=> Phosphoenolpyruvate + H2O (R00658, EC 4.2.1.11). Catalysed by enolase 1/2/3: GFS03_07330.
3) 2-Phospho-D-glycerate <=> 3-Phospho-D-glycerate (R01518, EC 5.4.2.11, 5.4.2.12). Catalysed by 2,3-bisphosphoglycerate-dependent phosphoglycerate mutase: GFS03_01800; 2,3-bisphosphoglycerate-independent phosphoglycerate mutase: GFS03_09480.
4) 3-Phospho-D-glycerate <=> 3-Phospho-D-glyceroyl phosphate. ATP + 3-Phospho-D-glycerate <=> ADP + 3-Phospho-D-glyceroyl phosphate (R01512, EC 2.7.2.3). Catalysed by phosphoglycerate kinase: pgk (GFS03_08970).
5) 3-Phospho-D-glyceroyl phosphate <=> D-Glyceraldehyde 3-phosphate. D-Glyceraldehyde 3-phosphate + Orthophosphate + NAD+ <=> 3-Phospho-D-glyceroyl phosphate + NADH + H+ (R01061, EC 1.2.1.59). Catalysed by glyceraldehyde-3-phosphate dehydrogenase (NAD(P)+) (phosphorylating): GFS03_08975. Alternatively: D-Glyceraldehyde 3-phosphate + Orthophosphate + NADP+ <=> 3-Phospho-D-glyceroyl phosphate + NADPH + H+ (R01063, EC 1.2.1.59). Catalysed by glyceraldehyde-3-phosphate dehydrogenase (NAD(P)+) (phosphorylating): GFS03_08975.
6) D-Glyceraldehyde 3-phosphate <=> Glycerone phosphate (R01015, EC 5.3.1.1). Catalysed by triosephosphate isomerase (TIM): tpiA (GFS03_01110).
7) Glycerone phosphate + D-Glyceraldehyde 3-phosphate <=> D-Fructose 1,6-bisphosphate. D-Fructose 1,6-bisphosphate <=> Glycerone phosphate + D-Glyceraldehyde 3-phosphate (R01068, EC 4.1.2.13). Catalysed by fructose 1,6-bisphosphate aldolase/phosphatase: GFS03_10160; fructose-bisphosphate aldolase, class I: GFS03_11655.
8) D-Fructose 1,6-bisphosphate => D-Fructose 6-phosphate. D-Fructose 1,6-bisphosphate + H2O <=> D-Fructose 6-phosphate + Orthophosphate (R00762, EC 3.1.3.11). Catalysed by fructose 1,6-bisphosphate aldolase/phosphatase: GFS03_10160.

Glycolysis (Embden-Meyerhof pathway), glucose => pyruvate (module M00001, partly present)
1) alpha-D-Glucose => alpha-D-Glucose 6-phosphate. Reaction R01786 or R02189 or R09085. No gene is listed for this step.
2) alpha-D-Glucose 6-phosphate <=> D-Fructose 6-phosphate (R13199, EC 5.3.1.9). Catalysed by glucose/mannose-6-phosphate isomerase: GFS03_02005.
3) D-Fructose 6-phosphate => D-Fructose 1,6-bisphosphate. Reaction R00756 or R05805. No gene is listed for this step.
4) D-Fructose 1,6-bisphosphate <=> Glycerone phosphate + D-Glyceraldehyde 3-phosphate. Reaction R01068 (GFS03_10160, GFS03_11655), as in step 7 of module M00003.
5) Glycerone phosphate <=> D-Glyceraldehyde 3-phosphate. Reaction R01015 (tpiA), as in step 6 of module M00003.
6) D-Glyceraldehyde 3-phosphate <=> 3-Phospho-D-glyceroyl phosphate. Reaction R01061 (GFS03_08975), as in step 5 of module M00003. Alternatively: Reaction R01063 (GFS03_08975), as in step 5 of module M00003.
7) 3-Phospho-D-glyceroyl phosphate <=> 3-Phospho-D-glycerate. Reaction R01512 (pgk), as in step 4 of module M00003.
8) 3-Phospho-D-glycerate <=> 2-Phospho-D-glycerate. Reaction R01518 (GFS03_01800, GFS03_09480), as in step 3 of module M00003.
9) 2-Phospho-D-glycerate <=> Phosphoenolpyruvate. Reaction R00658 (GFS03_07330), as in step 2 of module M00003.
10) Phosphoenolpyruvate => Pyruvate. ATP + Pyruvate <=> ADP + Phosphoenolpyruvate (R00200, EC 2.7.1.40). Catalysed by pyruvate kinase: pyk (GFS03_06985).

Further reactions
Pyruvate <=> Acetyl-CoA. 2 Reduced ferredoxin + Acetyl-CoA + CO2 + 2 H+ <=> 2 Oxidized ferredoxin + Pyruvate + CoA (R01196, EC 1.2.7.1, 1.2.7.11). Catalysed by pyruvate ferredoxin oxidoreductase alpha subunit: GFS03_00330, GFS03_03275; pyruvate ferredoxin oxidoreductase beta subunit: GFS03_00335, GFS03_03270, GFS03_03420; pyruvate ferredoxin oxidoreductase delta subunit: GFS03_00325, GFS03_03280, GFS03_03430; pyruvate ferredoxin oxidoreductase gamma subunit: GFS03_00320, GFS03_03435; 2-oxoglutarate/2-oxoacid ferredoxin oxidoreductase subunit alpha: GFS03_00095; 2-oxoglutarate/2-oxoacid ferredoxin oxidoreductase subunit beta: GFS03_00090.
Enzyme N6-(dihydrolipoyl)lysine <=> Enzyme N6-(lipoyl)lysine. Enzyme N6-(dihydrolipoyl)lysine + NAD+ <=> Enzyme N6-(lipoyl)lysine + NADH + H+ (R07618, EC 1.8.1.4). Catalysed by dihydrolipoyl dehydrogenase: GFS03_01235, GFS03_06345.
alpha-D-Glucose <=> beta-D-Glucose (R01602, EC 5.1.3.3). Catalysed by aldose 1-epimerase: GFS03_00375.
alpha-D-Glucose 6-phosphate <=> beta-D-Glucose 6-phosphate (R02739, EC 5.3.1.9). Catalysed by glucose/mannose-6-phosphate isomerase: GFS03_02005.
alpha-D-Glucose 6-phosphate <=> beta-D-Fructose 6-phosphate (R02740, EC 5.3.1.9). Catalysed by glucose/mannose-6-phosphate isomerase: GFS03_02005.
D-Glyceraldehyde 3-phosphate => 3-Phospho-D-glycerate. D-Glyceraldehyde 3-phosphate + NADP+ + H2O <=> 3-Phospho-D-glycerate + NADPH + H+ (R01058, EC 1.2.1.90). Catalysed by glyceraldehyde-3-phosphate dehydrogenase [NAD(P)+]: GFS03_11790.
D-Glyceraldehyde 3-phosphate => 3-Phospho-D-glycerate. D-Glyceraldehyde 3-phosphate + NAD+ + H2O <=> 3-Phospho-D-glycerate + NADH + H+ (R10860, EC 1.2.1.90). Catalysed by glyceraldehyde-3-phosphate dehydrogenase [NAD(P)+]: GFS03_11790.
Pyruvate <=> Phosphoenolpyruvate. ATP + Pyruvate + H2O <=> AMP + Phosphoenolpyruvate + Orthophosphate (R00199, EC 2.7.9.2). Catalysed by pyruvate, water dikinase: ppsA (GFS03_07470).
Acetyl-CoA => Acetate. ATP + Acetate + CoA <=> ADP + Acetyl-CoA + Orthophosphate (R00229, EC 6.2.1.13). Catalysed by acetate---CoA ligase (ADP-forming): GFS03_05605.
Acetate => Acetyl-CoA. ATP + Acetate + CoA <=> AMP + Diphosphate + Acetyl-CoA (R00235, EC 6.2.1.1). Catalysed by acetyl-CoA synthetase: acs (GFS03_13135), GFS03_01700, GFS03_04995, GFS03_05225, GFS03_05795, GFS03_05845, GFS03_05935, GFS03_05980.
Ethanol <=> Acetaldehyde. Ethanol + NAD+ <=> Acetaldehyde + NADH + H+ (R00754, EC 1.1.1.1). Catalysed by alcohol dehydrogenase: GFS03_03490; alcohol dehydrogenase, propanol-preferring: GFS03_03020, GFS03_03215, GFS03_05210.
D-Glucose 1-phosphate <=> alpha-D-Glucose 6-phosphate (R00959, EC 5.4.2.2). Catalysed by phosphomannomutase / phosphoglucomutase: glmM (GFS03_10580).

Compounds on the reference map, across all species
Pyruvate; Acetyl-CoA; D-Glucose; Acetate; Oxaloacetate; Thiamin diphosphate; Phosphoenolpyruvate; Acetaldehyde; D-Fructose 6-phosphate; D-Glucose 1-phosphate; Glycerone phosphate; D-Glyceraldehyde 3-phosphate; (S)-Lactate; 3-Phospho-D-glycerate; beta-D-Glucose; 3-Phospho-D-glyceroyl phosphate; alpha-D-Glucose; D-Fructose 1,6-bisphosphate; Ethanol; 2-Phospho-D-glycerate; alpha-D-Glucose 6-phosphate; 2,3-Bisphospho-D-glycerate; beta-D-Glucose 6-phosphate; Salicin; 2-(alpha-Hydroxyethyl)thiamine diphosphate; Arbutin; Arbutin 6-phosphate; Salicin 6-phosphate; Enzyme N6-(lipoyl)lysine; Enzyme N6-(dihydrolipoyl)lysine; [Dihydrolipoyllysine-residue acetyltransferase] S-acetyldihydrolipoyllysine

Modules complete in this genome
Glycolysis, core module involving three-carbon compounds (M00002)
Gluconeogenesis, oxaloacetate => fructose-6P (M00003)
Pyruvate oxidation, pyruvate => acetyl-CoA (M00307)

Related pathways
Citrate cycle (TCA cycle); Pentose phosphate pathway; Starch and sucrose metabolism; Pyruvate metabolism; Propanoate metabolism; Carbon fixation by Calvin cycle
